protein (wtscott31/megasphaera-mjr8396c-gem): peptidoglycan recycling I
Organism: Bifidobacterium adolescentis
6 reactions and 4 genes.

- D-Glucosamine1-phosphate ⇌ D-Glucosamine phosphate in the cytosol. D-Glucosamine 1-phosphate 1,6-phosphomutase (EC 5.4.2.10), encoded by WP_011743613.1.
- Acetyl-CoA + D-Glucosamine1-phosphate → H+ + CoA + N-Acetyl-D-glucosamine1-phosphate in the cytosol. Acetyl-CoA:D-glucosamine-1-phosphate N-acetyltransferase (EC 2.3.1.157), encoded by WP_038444500.1.
- UTP + N-Acetyl-D-glucosamine1-phosphate ⇌ PPi + UDP-N-acetylglucosamine in the cytosol. UTP:N-acetyl-alpha-D-glucosamine-1-phosphate uridylyltransferase (EC 2.7.7.23), encoded by WP_038444500.1.
- Phosphoenolpyruvate + UDP-N-acetylglucosamine → Phosphate + UDP-N-acetylglucosamine enolpyruvate in the cytosol. Phosphoenolpyruvate:UDP-N-acetyl-D-glucosamine 1-carboxyvinyl-transferase (EC 2.5.1.7), encoded by WP_011742717.1.
- H+ + NADH + UDP-N-acetylglucosamine enolpyruvate → NAD + UDP-MurNAc in the cytosol. UDP-N-acetylmuramate:NADP+ oxidoreductase (EC 1.3.1.98), encoded by WP_021913435.1.
- H+ + NADPH + UDP-N-acetylglucosamine enolpyruvate → NADP + UDP-MurNAc in the cytosol. UDP-N-acetylmuramate:NADP+ oxidoreductase (EC 1.3.1.98), encoded by WP_021913435.1.

Genes: WP_038444500.1, WP_011742717.1, WP_011743613.1, WP_021913435.1